Naphthalene degradation in an organism or community that the file does not name
Subsystem of FNED7-bin-2 (celawson87/reverseEcology), a genome-scale metabolic model of an organism or community that the file does not name. It holds 7 reactions and 4 genes.
The model file names no subsystems; reactions are grouped by the subsystem or pathway that their identifiers have in BiGG, VMH, KEGG or MetaCyc, so a group may be only a fragment of its pathway.

- H2O + NAD + 3-Methylsalicylaldehyde <-> NADH + 2 H+ + 3-Methylsalicylate in the cytosol. rxn04723 (EC 1.2.1.-), encoded by FNED7-bin-2_CDS_2220.
- NAD + (2-Naphthyl)methanol <-> NADH + H+ + 2-Naphthaldehyde in the cytosol. 2 naphthylmethanol NAD oxidoreductase (EC 1.1.1.1), encoded by FNED7-bin-2_CDS_2664 or FNED7-bin-2_CDS_2955 or FNED7-bin-2_CDS_2397.
- H2O + NAD + 2-Naphthaldehyde <-> NADH + 2 H+ + 2-Naphthoic acid in the cytosol. rxn04737 (EC 1.2.1.-), encoded by FNED7-bin-2_CDS_2220.
- H2O + NAD + Salicylaldehyde <-> NADH + 2 H+ + SALC in the cytosol. salicylaldehyde:NAD+ oxidoreductase (EC 1.2.1.-, 1.2.1.65), encoded by FNED7-bin-2_CDS_2220.
- NAD + 1-Naphthalenemethanol <-> NADH + H+ + 1-Naphthaldehyde in the cytosol. 1 hydroxymethylnaphthalene NAD oxidoreductase (EC 1.1.1.1), encoded by FNED7-bin-2_CDS_2397 or FNED7-bin-2_CDS_2955 or FNED7-bin-2_CDS_2664.
- H2O + NAD + 1-Naphthaldehyde <-> NADH + 2 H+ + 1-Naphthoic acid in the cytosol. rxn04727 (EC 1.2.1.-), encoded by FNED7-bin-2_CDS_2220.
- H2O + NAD + 4-Hydroxymethylsalicylaldehyde <-> NADH + 2 H+ + 4-Hydroxymethylsalicylate in the cytosol. rxn04744 (EC 1.2.1.-), encoded by FNED7-bin-2_CDS_2220.

Genes: FNED7-bin-2_CDS_2220, FNED7-bin-2_CDS_2664, FNED7-bin-2_CDS_2955, FNED7-bin-2_CDS_2397